Riboflavin metabolism - Bifidobacterium catenulatum subsp. puerorum PV20-2
KEGG pathway bka00740
Organism: Bifidobacterium catenulatum subsp. puerorum PV20-2 (Prokaryotes > Bacteria > Actinomycetota > Bifidobacterium)
Genes are placed on KEGG's reference pathway by orthology. The organism may not use every step.
Only part of this genome's gene assignments is listed here.
Class: Metabolism > Metabolism of cofactors and vitamins

## Reactions
  Riboflavin => FMN. ATP + Riboflavin <=> ADP + FMN (R00549, EC 2.7.1.26). Catalysed by riboflavin kinase / FMN adenylyltransferase: AH68_01970.
  FMN => FAD. ATP + FMN <=> Diphosphate + FAD (R00161, EC 2.7.7.2). Catalysed by riboflavin kinase / FMN adenylyltransferase: AH68_01970.
